One subsystem of acIB2_SEED_model (celawson87/reverseEcology), a genome-scale metabolic model of an organism or community that the file does not name: 3 reactions and 6 genes.
The model file names no subsystems; reactions are grouped by the subsystem or pathway that their identifiers have in BiGG, VMH, KEGG or MetaCyc, so a group may be only a fragment of its pathway.

- D-Mannose1-phosphate + GDP ⇌ H+ + Phosphate + GDP-mannose in the cytosol_0. GDP:D-mannose-1-phosphate guanylyltransferase (EC 2.7.7.22), encoded by acIB2-FNE-F8_CDS_3300 or acIB2-FNE-F8_CDS_2118 or acIB2-FNE-F8_CDS_3367.
- GDP-mannose → H2O + GDP-4-dehydro-D-rhamnose in the cytosol_0. GDPmannose 4,6-hydro-lyase (EC 4.2.1.47), encoded by acIB2-FNE-F8_CDS_2498.
- D-fructose-1-phosphate ⇌ D-Glyceraldehyde + Glycerone-phosphate in the cytosol_0. D-Fructose 1-phosphate D-glyceraldehyde-3-phosphate-lyase (EC 4.1.2.13), encoded by acIB2-FNE-F8_CDS_2286 or acIB2-FNE-F8_CDS_3155.

Subsystem: Fructose and mannose metabolism